A KEGG organism pathway
Organism: Polaribacter haliotis (Prokaryotes > Bacteria > Bacteroidota > Polaribacter) (part 2 of 2)
Projected from a reference pathway through KEGG orthologs, so not all of it need apply to this organism.

Further reactions:
D-Mannose 6-phosphate <=> D-Mannose 1-phosphate (R01818, EC 5.4.2.8). Catalysed by phosphomannomutase: glmM (H9I45_00230).
D-Mannose 1-phosphate <=> GDP-mannose. GTP + D-Mannose 1-phosphate <=> Diphosphate + GDP-mannose (R00885, EC 2.7.7.13). Catalysed by mannose-1-phosphate guanylyltransferase: H9I45_07275.
D-Glyceraldehyde 3-phosphate + Pyruvate <=> 1-Deoxy-D-xylulose 5-phosphate. Pyruvate + D-Glyceraldehyde 3-phosphate <=> 1-Deoxy-D-xylulose 5-phosphate + CO2 (R05636, EC 2.2.1.7). Catalysed by 1-deoxy-D-xylulose-5-phosphate synthase: H9I45_11600.
Anthraniloyl-CoA <=> 2-Methylquinolin-4-ol. Anthraniloyl-CoA + 2 Malonyl-CoA <=> 2-Methylquinolin-4-ol + 3 CO2 + 3 CoA (R12049, EC 2.3.1.-). Catalysed by acyl carrier protein: H9I45_10385, H9I45_11095.
Indoleglycerol phosphate <=> Indole. Indoleglycerol phosphate <=> Indole + D-Glyceraldehyde 3-phosphate (R02340, EC 4.2.1.20). Catalysed by tryptophan synthase alpha chain: H9I45_14105; tryptophan synthase beta chain: trpB.
L-Methionine <=> S-Adenosyl-L-methionine. Orthophosphate + Diphosphate + S-Adenosyl-L-methionine <=> ATP + L-Methionine + H2O (R00177, EC 2.5.1.6). Catalysed by S-adenosylmethionine synthetase: H9I45_08015.
L-Serine <=> O-Acetyl-L-serine. L-Serine + Acetyl-CoA <=> O-Acetyl-L-serine + CoA (R00586, EC 2.3.1.30). Catalysed by serine O-acetyltransferase: H9I45_07945.
Canthaxanthin <=> Phoenicoxanthin. Canthaxanthin + 2 Reduced ferredoxin + H+ + Oxygen <=> Phoenicoxanthin + 2 Oxidized ferredoxin + H2O (R07568, EC 1.14.15.24). Catalysed by beta-carotene 3-hydroxylase: H9I45_01440.
Phoenicoxanthin <=> Astaxanthin. Phoenicoxanthin + 2 Reduced ferredoxin + H+ + Oxygen <=> Astaxanthin + 2 Oxidized ferredoxin + H2O (R07572, EC 1.14.15.24). Catalysed by beta-carotene 3-hydroxylase: H9I45_01440.
L-Arogenate <=> L-Phenylalanine. L-Arogenate <=> L-Phenylalanine + H2O + CO2 (R00691, EC 4.2.1.51). Catalysed by prephenate dehydratase: H9I45_08525.
trans,trans-Farnesyl diphosphate <=> di-trans,poly-cis-Undecaprenyl diphosphate. trans,trans-Farnesyl diphosphate + 8 Isopentenyl diphosphate <=> di-trans,poly-cis-Undecaprenyl diphosphate + 8 Diphosphate (R06447, EC 2.5.1.31). Catalysed by undecaprenyl diphosphate synthase: H9I45_14375.
trans,trans-Farnesyl diphosphate <=> all-trans-Octaprenyl diphosphate. trans,trans-Farnesyl diphosphate + 5 Isopentenyl diphosphate <=> all-trans-Octaprenyl diphosphate + 5 Diphosphate (R09248, EC 2.5.1.90). Catalysed by octaprenyl-diphosphate synthase: H9I45_13610.
S-Farnesyl protein <=> Protein C-terminal S-farnesyl-L-cysteine. S-Farnesyl protein + H2O <=> Protein C-terminal S-farnesyl-L-cysteine + Peptide (R09845, EC 3.4.24.84). Catalysed by STE24 endopeptidase: H9I45_02320.
Acyl-carrier protein + Malonyl-CoA <=> Malonyl-[acyl-carrier protein]. Malonyl-CoA + Acyl-carrier protein <=> CoA + Malonyl-[acyl-carrier protein] (R01626, EC 2.3.1.39). Catalysed by [acyl-carrier-protein] S-malonyltransferase: fabD (H9I45_13780).
Acetyl-CoA <=> Malonyl-CoA. ATP + Acetyl-CoA + HCO3- <=> ADP + Orthophosphate + Malonyl-CoA (R00742, EC 6.4.1.2). Catalysed by acetyl-CoA carboxylase, biotin carboxylase subunit: accC (H9I45_08970); acetyl-CoA carboxylase carboxyl transferase subunit alpha: H9I45_00410; acetyl-CoA carboxylase carboxyl transferase subunit beta: accD (H9I45_09110); acetyl-CoA carboxylase biotin carboxyl carrier protein: accB (H9I45_08975).
Acetate <=> Acetyl-CoA. ATP + Acetate + CoA <=> AMP + Diphosphate + Acetyl-CoA (R00235, EC 6.2.1.1). Catalysed by acetyl-CoA synthetase: acs (H9I45_16125).
Propanoyl-CoA + Acetyl-CoA <=> 2-Methylacetoacetyl-CoA. Propanoyl-CoA + Acetyl-CoA <=> CoA + 2-Methylacetoacetyl-CoA (R00927, EC 2.3.1.16). Catalysed by acetyl-CoA acyltransferase: H9I45_05735.
cis-beta-D-Glucosyl-2-hydroxycinnamate <=> cis-2-Hydroxycinnamate. cis-beta-D-Glucosyl-2-hydroxycinnamate + H2O <=> cis-2-Hydroxycinnamate + D-Glucose (R04998, EC 3.2.1.21). Catalysed by beta-glucosidase: H9I45_05865; beta-glucosidase: H9I45_00735, bglX (H9I45_08110), bglX (H9I45_09075), H9I45_09550, bglX (H9I45_12855), H9I45_15915.
Malonyl-CoA <=> Dodecanoyl-[acyl-carrier protein]. Malonyl-CoA + Acetyl-CoA <=> Dodecanoyl-[acyl-carrier protein] (R11671). Catalysed by 3-oxoacyl-[acyl-carrier protein] reductase: H9I45_00465, fabG (H9I45_03105), H9I45_06115, H9I45_07170; enoyl-[acyl-carrier protein] reductase I: H9I45_16215; [acyl-carrier-protein] S-malonyltransferase: fabD.
L-Aspartate <=> Oxaloacetate. L-Aspartate + 2-Oxoglutarate <=> Oxaloacetate + L-Glutamate (R00355, EC 2.6.1.1). Catalysed by aspartate aminotransferase: H9I45_04300, H9I45_13930.
Oxaloacetate <=> Phosphoenolpyruvate. ATP + Oxaloacetate <=> ADP + Phosphoenolpyruvate + CO2 (R00341, EC 4.1.1.49). Catalysed by phosphoenolpyruvate carboxykinase (ATP): pckA (H9I45_13195).
Pyruvate <=> Phosphoenolpyruvate. ATP + Pyruvate + H2O <=> AMP + Phosphoenolpyruvate + Orthophosphate (R00199, EC 2.7.9.2). Catalysed by pyruvate, water dikinase: H9I45_15850.
Pyruvate <=> Phosphoenolpyruvate. ATP + Pyruvate <=> ADP + Phosphoenolpyruvate (R00200, EC 2.7.1.40). Catalysed by pyruvate kinase: pyk (H9I45_11115).
Pyruvate <=> Acetyl-CoA. Pyruvate + CoA + NAD+ <=> Acetyl-CoA + CO2 + NADH + H+ (R00209, EC 1.2.1.104). Catalysed by pyruvate dehydrogenase E1 component subunit alpha: pdhA (H9I45_05495); pyruvate dehydrogenase E1 component subunit beta: H9I45_13270; dihydrolipoyl dehydrogenase: lpdA; pyruvate dehydrogenase E2 component (dihydrolipoyllysine-residue acetyltransferase): H9I45_05500.
Sinapyl alcohol <=> Syringyl lignin (R03919, EC 1.11.1.21). Catalysed by catalase-peroxidase: katG (H9I45_05690).
L-Tyrosine <=> 3-(4-Hydroxyphenyl)pyruvate. L-Tyrosine + 2-Oxoglutarate <=> 3-(4-Hydroxyphenyl)pyruvate + L-Glutamate (R00734, EC 2.6.1.1, 2.6.1.9). Catalysed by aspartate aminotransferase: H9I45_04300, H9I45_13930; histidinol-phosphate aminotransferase: hisC.
Coniferyl alcohol <=> Guaiacyl lignin (R02596, EC 1.11.1.21). Catalysed by catalase-peroxidase: katG.
4-Coumaryl alcohol <=> p-Hydroxyphenyl lignin (R04007, EC 1.11.1.21). Catalysed by catalase-peroxidase: katG.
all-trans-Neurosporene <=> beta-Zeacarotene (R04801, EC 5.5.1.19). Catalysed by lycopene beta-cyclase: H9I45_09070.
Dimethylallyl diphosphate <=> tRNA containing 6-isopentenyladenosine. Dimethylallyl diphosphate + tRNA adenine <=> Diphosphate + tRNA containing 6-isopentenyladenosine (R01122, EC 2.5.1.75). Catalysed by tRNA dimethylallyltransferase: miaA (H9I45_01995).
Menaquinone <=> Menaquinol. Menaquinone + H+ + NADH <=> Menaquinol + NAD+ (R02964, EC 1.6.5.2). Catalysed by NAD(P)H dehydrogenase (quinone): H9I45_13615.
Phylloquinol <=> Phylloquinone. Phylloquinone + NADH + H+ <=> Phylloquinol + NAD+ (R03816, EC 1.6.5.2). Catalysed by NAD(P)H dehydrogenase (quinone): H9I45_13615.
2-Oxoglutarate <=> Succinyl-CoA. 2-Oxoglutarate + CoA + NAD+ <=> Succinyl-CoA + CO2 + NADH + H+ (R08549, EC 1.2.1.105). Catalysed by 2-oxoglutarate dehydrogenase E1 component: H9I45_08930; dihydrolipoyl dehydrogenase: lpdA; 2-oxoglutarate dehydrogenase E2 component (dihydrolipoamide succinyltransferase): H9I45_05515, odhB (H9I45_08925).
L-Glutamate <=> 2-Oxoglutarate. 2 L-Glutamate + NADP+ <=> L-Glutamine + 2-Oxoglutarate + NADPH + H+ (R00114, EC 1.4.1.13). Catalysed by glutamate synthase (NADPH) large chain: gltB (H9I45_15335); glutamate synthase (NADPH) small chain: H9I45_15330.
L-Glutamate <=> L-Glutamyl 5-phosphate. ATP + L-Glutamate <=> ADP + L-Glutamyl 5-phosphate (R00239, EC 2.7.2.11). Catalysed by glutamate 5-kinase: proB (H9I45_01475).
N-Acetyl-L-glutamate <=> N-Acetyl-L-glutamate 5-phosphate. ATP + N-Acetyl-L-glutamate <=> ADP + N-Acetyl-L-glutamate 5-phosphate (R02649, EC 2.7.2.8). Catalysed by acetylglutamate kinase: argB (H9I45_01465).
Uroporphyrinogen I <=> Coproporphyrinogen I. Uroporphyrinogen I <=> Coproporphyrinogen I + 4 CO2 (R04972, EC 4.1.1.37). Catalysed by uroporphyrinogen decarboxylase: hemE.
Protoporphyrin <=> Magnesium protoporphyrin. ATP + Protoporphyrin + Magnesium cation + H2O <=> ADP + Orthophosphate + Magnesium protoporphyrin + 2 H+ (R03877, EC 6.6.1.1). Catalysed by magnesium chelatase subunit I: H9I45_07050.
Heme <=> Heme O. Heme + H2O + trans,trans-Farnesyl diphosphate <=> Heme O + Diphosphate (R07411, EC 2.5.1.141). Catalysed by heme o synthase: cyoE (H9I45_11425).
Heme O <=> Heme A. Heme O + H2O + 2 Acceptor <=> Heme A + 2 Reduced acceptor (R07412, EC 1.17.99.9). Catalysed by heme a synthase: H9I45_11575.
3-Phospho-D-glycerate <=> 3-Phospho-D-glyceroyl phosphate. ATP + 3-Phospho-D-glycerate <=> ADP + 3-Phospho-D-glyceroyl phosphate (R01512, EC 2.7.2.3). Catalysed by phosphoglycerate kinase: H9I45_11645.
3-Phospho-D-glycerate <=> 3-Phosphonooxypyruvate. 3-Phospho-D-glycerate + NAD+ <=> 3-Phosphonooxypyruvate + NADH + H+ (R01513, EC 1.1.1.95). Catalysed by D-3-phosphoglycerate dehydrogenase / 2-oxoglutarate reductase: H9I45_02055, serA (H9I45_07215), H9I45_10715.
L-Serine <=> Pyruvate. L-Serine <=> Pyruvate + Ammonia (R00220, EC 4.3.1.17, 4.3.1.19). Catalysed by L-serine dehydratase: H9I45_07100; threonine dehydratase: ilvA (H9I45_09415).
O-Phospho-L-serine <=> 3-Phosphonooxypyruvate. O-Phospho-L-serine + 2-Oxoglutarate <=> 3-Phosphonooxypyruvate + L-Glutamate (R04173, EC 2.6.1.52). Catalysed by phosphoserine aminotransferase: serC (H9I45_02060).
L-Serine <=> L-Cysteine. L-Serine + Hydrogen sulfide <=> L-Cysteine + H2O (R00891, EC 4.2.1.22). Catalysed by cystathionine beta-synthase: H9I45_01975, H9I45_04440.
L-Serine <=> L-Cystathionine. L-Serine + L-Homocysteine <=> L-Cystathionine + H2O (R01290, EC 4.2.1.22). Catalysed by cystathionine beta-synthase: H9I45_01975, H9I45_04440.
L-Cystathionine <=> L-Homocysteine. L-Cystathionine + H2O <=> L-Homocysteine + Ammonia + Pyruvate (R01286, EC 4.4.1.13). Catalysed by cysteine-S-conjugate beta-lyase: H9I45_03670, H9I45_13065.
L-Homocysteine <=> L-Methionine. 5-Methyltetrahydrofolate + L-Homocysteine <=> Tetrahydrofolate + L-Methionine (R00946, EC 2.1.1.13). Catalysed by 5-methyltetrahydrofolate--homocysteine methyltransferase: metH (H9I45_07930), H9I45_07935.
2-(2'-Methylthio)ethylmalic acid <=> 3-(2'-Methylthio)ethylmalic acid (R08620, EC 4.2.1.170). Catalysed by 3-isopropylmalate/(R)-2-methylmalate dehydratase large subunit: leuC.
2-Oxo-5-methylthiopentanoic acid <=> Homomethionine. 2-Oxo-5-methylthiopentanoic acid + L-Amino acid <=> Homomethionine + 2-Oxo acid (R08622, EC 2.6.1.-). Catalysed by branched-chain amino acid aminotransferase: H9I45_04985, H9I45_13375.
2-Phospho-D-glycerate <=> Phosphoenolpyruvate. 2-Phospho-D-glycerate <=> Phosphoenolpyruvate + H2O (R00658, EC 4.2.1.11). Catalysed by enolase 1/2/3: eno (H9I45_07330).
2-Phospho-D-glycerate <=> 3-Phospho-D-glycerate (R01518, EC 5.4.2.11, 5.4.2.12). Catalysed by 2,3-bisphosphoglycerate-dependent phosphoglycerate mutase: H9I45_03005; 2,3-bisphosphoglycerate-independent phosphoglycerate mutase: H9I45_12590.
Ammonia <=> L-Glutamine. L-Glutamine + H2O <=> L-Glutamate + Ammonia (R00256, EC 3.5.1.2, 6.3.5.5). Catalysed by glutaminase: H9I45_13965; carbamoyl-phosphate synthase large subunit: carB; carbamoyl-phosphate synthase small subunit: carA.
L-Proline <=> (S)-1-Pyrroline-5-carboxylate. L-Proline + NAD+ <=> (S)-1-Pyrroline-5-carboxylate + NADH + H+ (R01248, EC 1.5.1.2). Catalysed by pyrroline-5-carboxylate reductase: proC (H9I45_01490).
L-Proline <=> (S)-1-Pyrroline-5-carboxylate. L-Proline + NADP+ <=> (S)-1-Pyrroline-5-carboxylate + NADPH + H+ (R01251, EC 1.5.1.2). Catalysed by pyrroline-5-carboxylate reductase: proC.
L-Proline <=> (S)-1-Pyrroline-5-carboxylate. L-Proline + Quinone <=> (S)-1-Pyrroline-5-carboxylate + Hydroquinone (R01253, EC 1.5.5.2). Catalysed by proline dehydrogenase: H9I45_02825.
ATP + Glycerol <=> ADP + sn-Glycerol 3-phosphate (R00847, EC 2.7.1.30). Catalysed by glycerol kinase: glpK (H9I45_08115).
CDP-diacylglycerol <=> Phosphatidylserine. CDP-diacylglycerol + L-Serine <=> CMP + Phosphatidylserine (R01800, EC 2.7.8.8). Catalysed by CDP-diacylglycerol---serine O-phosphatidyltransferase: H9I45_01620, H9I45_03325.
Phosphatidylserine <=> Phosphatidylethanolamine. Phosphatidylserine <=> Phosphatidylethanolamine + CO2 (R02055, EC 4.1.1.65). Catalysed by phosphatidylserine decarboxylase: H9I45_07010.
Phosphatidate <=> CDP-diacylglycerol. CTP + Phosphatidate <=> Diphosphate + CDP-diacylglycerol (R01799, EC 2.7.7.41). Catalysed by phosphatidate cytidylyltransferase: H9I45_07005.
Phosphatidate <=> 1-Acyl-sn-glycerol 3-phosphate. Phosphatidate + CoA <=> 1-Acyl-sn-glycerol 3-phosphate + Acyl-CoA (R02241, EC 2.3.1.51). Catalysed by 1-acyl-sn-glycerol-3-phosphate acyltransferase: H9I45_11800, H9I45_12105.
1,2-Diacyl-sn-glycerol <=> Phosphatidate. ATP + 1,2-Diacyl-sn-glycerol <=> ADP + Phosphatidate (R02240, EC 2.7.1.107). Catalysed by diacylglycerol kinase (ATP): H9I45_04075.
Links Triacylglycerol and 1,2-Diacyl-sn-glycerol. Triacylglycerol + CoA <=> 1,2-Diacyl-sn-glycerol + Acyl-CoA (R02251, EC 2.3.1.20). Catalysed by wax synthase / diacylglycerol O-acyltransferase: H9I45_06155.
ADP <=> ATP. ATP + NDP <=> ADP + Nucleoside triphosphate (R00331, EC 2.7.4.6). Catalysed by nucleoside-diphosphate kinase: H9I45_01775.
L-Ornithine <=> L-Glutamate 5-semialdehyde. L-Ornithine + 2-Oxoglutarate <=> L-Glutamate 5-semialdehyde + L-Glutamate (R00667, EC 2.6.1.13). Catalysed by ornithine--oxo-acid transaminase: rocD (H9I45_01950).
L-Glutamate 5-semialdehyde <=> L-Glutamyl 5-phosphate. L-Glutamate 5-semialdehyde + Orthophosphate + NADP+ <=> L-Glutamyl 5-phosphate + NADPH + H+ (R03313, EC 1.2.1.41). Catalysed by glutamate-5-semialdehyde dehydrogenase: H9I45_01480.
N-Acetyl-L-glutamate 5-semialdehyde <=> N-Acetyl-L-glutamate 5-phosphate. N-Acetyl-L-glutamate 5-semialdehyde + Orthophosphate + NADP+ <=> N-Acetyl-L-glutamate 5-phosphate + NADPH + H+ (R03443, EC 1.2.1.38). Catalysed by N-acetyl-gamma-glutamyl-phosphate reductase: H9I45_01495.
sn-Glycerol 3-phosphate <=> Glycerone phosphate. sn-Glycerol 3-phosphate + NAD+ <=> Glycerone phosphate + NADH + H+ (R00842, EC 1.1.1.94). Catalysed by glycerol-3-phosphate dehydrogenase (NAD(P)+): H9I45_06175, H9I45_10545.
sn-Glycerol 3-phosphate <=> Glycerone phosphate. sn-Glycerol 3-phosphate + NADP+ <=> Glycerone phosphate + NADPH + H+ (R00844, EC 1.1.1.94). Catalysed by glycerol-3-phosphate dehydrogenase (NAD(P)+): H9I45_06175, H9I45_10545.
D-Ribulose 5-phosphate <=> D-Xylulose 5-phosphate (R01529, EC 5.1.3.1). Catalysed by ribulose-phosphate 3-epimerase: H9I45_08275.
2-Polyprenyl-6-methoxy-1,4-benzoquinone <=> 2-Polyprenyl-3-methyl-6-methoxy-1,4-benzoquinone. 2-Polyprenyl-6-methoxy-1,4-benzoquinone + S-Adenosyl-L-methionine <=> 2-Polyprenyl-3-methyl-6-methoxy-1,4-benzoquinone + S-Adenosyl-L-homocysteine (R08774). Catalysed by demethylmenaquinone methyltransferase / 2-methoxy-6-polyprenyl-1,4-benzoquinol methylase: ubiE.
D-Fructose 6-phosphate <=> D-Fructose 1,6-bisphosphate. ATP + D-Fructose 6-phosphate <=> ADP + D-Fructose 1,6-bisphosphate (R00756, EC 2.7.1.11). Catalysed by 6-phosphofructokinase 1: pfkA (H9I45_15600).
D-Fructose 1,6-bisphosphate <=> Glycerone phosphate + D-Glyceraldehyde 3-phosphate (R01068, EC 4.1.2.13). Catalysed by fructose-bisphosphate aldolase, class II: fbaA (H9I45_09115).
D-Glyceraldehyde 3-phosphate <=> Glycerone phosphate (R01015, EC 5.3.1.1). Catalysed by triosephosphate isomerase (TIM): H9I45_06690.
D-Glyceraldehyde 3-phosphate <=> 3-Phospho-D-glyceroyl phosphate. D-Glyceraldehyde 3-phosphate + Orthophosphate + NAD+ <=> 3-Phospho-D-glyceroyl phosphate + NADH + H+ (R01061, EC 1.2.1.12). Catalysed by glyceraldehyde 3-phosphate dehydrogenase (phosphorylating): H9I45_00155, gap (H9I45_15605).
D-Glyceraldehyde 3-phosphate + D-Fructose 6-phosphate <=> D-Erythrose 4-phosphate + D-Xylulose 5-phosphate. D-Fructose 6-phosphate + D-Glyceraldehyde 3-phosphate <=> D-Erythrose 4-phosphate + D-Xylulose 5-phosphate (R01067, EC 2.2.1.1). Catalysed by transketolase: H9I45_02360, H9I45_03035.
D-Glyceraldehyde 3-phosphate + Sedoheptulose 7-phosphate <=> D-Xylulose 5-phosphate + D-Ribose 5-phosphate. Sedoheptulose 7-phosphate + D-Glyceraldehyde 3-phosphate <=> D-Ribose 5-phosphate + D-Xylulose 5-phosphate (R01641, EC 2.2.1.1). Catalysed by transketolase: H9I45_02360, H9I45_03035.
D-Ribose 5-phosphate <=> 5-Phospho-alpha-D-ribose 1-diphosphate. ATP + D-Ribose 5-phosphate <=> AMP + 5-Phospho-alpha-D-ribose 1-diphosphate (R01049, EC 2.7.6.1). Catalysed by ribose-phosphate pyrophosphokinase: H9I45_11950.
D-Ribose 5-phosphate <=> D-Ribulose 5-phosphate (R01056, EC 5.3.1.6). Catalysed by ribose 5-phosphate isomerase B: rpiB (H9I45_10625).
D-Glyceraldehyde 3-phosphate + Sedoheptulose 7-phosphate <=> D-Erythrose 4-phosphate + D-Fructose 6-phosphate. Sedoheptulose 7-phosphate + D-Glyceraldehyde 3-phosphate <=> D-Erythrose 4-phosphate + D-Fructose 6-phosphate (R08575, EC 2.2.1.2). Catalysed by transaldolase: fsa (H9I45_04650).
D-Fructose 6-phosphate <=> D-Fructose 1,6-bisphosphate. D-Fructose 1,6-bisphosphate + H2O <=> D-Fructose 6-phosphate + Orthophosphate (R00762, EC 3.1.3.11). Catalysed by fructose-1,6-bisphosphatase I: fbp (H9I45_08695).
2-Oxoadipate <=> Glutaryl-CoA. 2-Oxoadipate + CoA + NAD+ <=> Glutaryl-CoA + CO2 + NADH + H+ (R01933, EC 1.2.1.-). Catalysed by dihydrolipoyl dehydrogenase: lpdA; 2-oxoglutarate dehydrogenase E2 component (dihydrolipoamide succinyltransferase): H9I45_05515, odhB.
Glutaryl-CoA <=> Crotonoyl-CoA. Glutaryl-CoA + Electron-transferring flavoprotein <=> Crotonoyl-CoA + Reduced electron-transferring flavoprotein + CO2 (R02488, EC 1.3.8.6). Catalysed by glutaryl-CoA dehydrogenase: H9I45_09995.
Indole <=> L-Tryptophan. L-Serine + Indole <=> L-Tryptophan + H2O (R00674, EC 4.2.1.20). Catalysed by tryptophan synthase alpha chain: H9I45_14105; tryptophan synthase beta chain: trpB.
L-Arginine <=> Agmatine. L-Arginine <=> Agmatine + CO2 (R00566, EC 4.1.1.19). Catalysed by arginine decarboxylase: H9I45_02980.
Agmatine <=> Putrescine. Agmatine + H2O <=> Putrescine + Urea (R01157, EC 3.5.3.11). Catalysed by agmatinase: speB (H9I45_02975).
N1-(3-Aminopropyl)agmatine <=> Spermidine. N1-(3-Aminopropyl)agmatine + H2O <=> Spermidine + Urea (R10347, EC 3.5.3.24). Catalysed by N1-aminopropylagmatine ureohydrolase: speB.
Prephenate <=> 3-(4-Hydroxyphenyl)pyruvate. Prephenate + NAD+ <=> 3-(4-Hydroxyphenyl)pyruvate + CO2 + NADH + H+ (R01728, EC 1.3.1.12). Catalysed by prephenate dehydrogenase: H9I45_08515.
Isocitrate <=> Oxalosuccinate. Isocitrate + NADP+ <=> Oxalosuccinate + NADPH + H+ (R01899, EC 1.1.1.42). Catalysed by isocitrate dehydrogenase: H9I45_15895.
Oxalosuccinate <=> 2-Oxoglutarate. Oxalosuccinate <=> 2-Oxoglutarate + CO2 (R00268, EC 1.1.1.42). Catalysed by isocitrate dehydrogenase: H9I45_15895.
(S)-Malate <=> Oxaloacetate. (S)-Malate + Quinone <=> Oxaloacetate + Hydroquinone (R00361, EC 1.1.5.4). Catalysed by malate dehydrogenase (quinone): mqo (H9I45_03230).
(S)-Malate <=> Fumarate. (S)-Malate <=> Fumarate + H2O (R01082, EC 4.2.1.2). Catalysed by fumarate hydratase, class II: fumC (H9I45_01355).
D-Glucose 1-phosphate <=> alpha-D-Glucose 6-phosphate (R00959, EC 5.4.2.2). Catalysed by phosphoglucomutase: H9I45_04675.
alpha-D-Glucose 6-phosphate <=> beta-D-Glucose 6-phosphate (R02739, EC 5.3.1.9). Catalysed by glucose-6-phosphate isomerase: pgi (H9I45_12090).
D-Glucono-1,5-lactone 6-phosphate <=> 6-Phospho-D-gluconate. D-Glucono-1,5-lactone 6-phosphate + H2O <=> 6-Phospho-D-gluconate (R02035, EC 3.1.1.31). Catalysed by 6-phosphogluconolactonase: H9I45_06930.
6-Phospho-D-gluconate <=> D-Ribulose 5-phosphate. 6-Phospho-D-gluconate + NADP+ <=> D-Ribulose 5-phosphate + CO2 + NADPH + H+ (R01528, EC 1.1.1.44). Catalysed by 6-phosphogluconate dehydrogenase: gndA (H9I45_00445).
6-Phospho-D-gluconate <=> D-Ribulose 5-phosphate. 6-Phospho-D-gluconate + NAD+ <=> D-Ribulose 5-phosphate + CO2 + NADH + H+ (R10221, EC 1.1.1.343). Catalysed by 6-phosphogluconate dehydrogenase: gndA.
alpha-D-Glucose 6-phosphate <=> beta-D-Fructose 6-phosphate (R02740, EC 5.3.1.9). Catalysed by glucose-6-phosphate isomerase: pgi.
alpha-D-Glucose 6-phosphate <=> D-Fructose 6-phosphate (R13199, EC 5.3.1.9). Catalysed by glucose-6-phosphate isomerase: pgi.
D-Glucose 1-phosphate <=> D-Glucose 6-phosphate (R08639, EC 5.4.2.2). Catalysed by phosphoglucomutase: H9I45_04675.
D-Glucose 6-phosphate <=> D-Fructose 6-phosphate (R00771, EC 5.3.1.9). Catalysed by glucose-6-phosphate isomerase: pgi.
Starch <=> D-Glucose 1-phosphate. Starch + Orthophosphate <=> Amylose + D-Glucose 1-phosphate (R02111, EC 2.4.1.1). Catalysed by pullulanase: pulA (H9I45_13955).
Starch <=> Maltose + Dextrin. Starch <=> Dextrin + Maltose (R02112, EC 3.2.1.1). Catalysed by alpha-amylase: H9I45_00055.
Maltodextrin <=> Maltose. Maltodextrin + H2O <=> Maltose (R11262, EC 3.2.1.1). Catalysed by alpha-amylase: H9I45_00055.
Succinate <=> Succinyl-CoA. ATP + Succinate + CoA <=> ADP + Orthophosphate + Succinyl-CoA (R00405, EC 6.2.1.5). Catalysed by succinyl-CoA synthetase alpha subunit: sucD (H9I45_03110); succinyl-CoA synthetase beta subunit: sucC (H9I45_04020).
Succinate <=> Fumarate. Quinone + Succinate <=> Hydroquinone + Fumarate (R02164, EC 1.3.5.1). Catalysed by succinate dehydrogenase flavoprotein subunit: H9I45_11075; succinate dehydrogenase iron-sulfur subunit: H9I45_11080; succinate dehydrogenase cytochrome b subunit: H9I45_11070.
L-Threonine <=> Glycine. L-Threonine <=> Glycine + Acetaldehyde (R00751, EC 4.1.2.48). Catalysed by threonine aldolase: H9I45_01405.
L-Threonine <=> 2-Oxobutanoate. L-Threonine <=> 2-Oxobutanoate + Ammonia (R00996, EC 4.3.1.19). Catalysed by threonine dehydratase: ilvA.
Links Echinenone and 3'-Hydroxyechinenone. Echinenone + 2 Reduced ferredoxin + H+ + Oxygen <=> 3'-Hydroxyechinenone + 2 Oxidized ferredoxin + H2O (R07561, EC 1.14.15.24). Catalysed by beta-carotene 3-hydroxylase: H9I45_01440.
Links 3'-Hydroxyechinenone and Adonixanthin. 3'-Hydroxyechinenone + 2 Reduced ferredoxin + H+ + Oxygen <=> Adonixanthin + 2 Oxidized ferredoxin + H2O (R07569, EC 1.14.15.24). Catalysed by beta-carotene 3-hydroxylase: H9I45_01440.
Echinenone <=> 3-Hydroxyechinenone. Echinenone + 2 Reduced ferredoxin + H+ + Oxygen <=> 3-Hydroxyechinenone + 2 Oxidized ferredoxin + H2O (R07562, EC 1.14.15.24). Catalysed by beta-carotene 3-hydroxylase: H9I45_01440.
3-Hydroxyechinenone <=> Adonixanthin. 3-Hydroxyechinenone + 2 Reduced ferredoxin + H+ + Oxygen <=> Adonixanthin + 2 Oxidized ferredoxin + H2O (R07570, EC 1.14.15.24). Catalysed by beta-carotene 3-hydroxylase: H9I45_01440.
Penicillin <=> 6-Aminopenicillanate. Penicillin + H2O <=> Carboxylate + 6-Aminopenicillanate (R02170, EC 3.5.1.11). Catalysed by penicillin G amidase: H9I45_13825.
Penicillin <=> Penicilloic acid. Penicillin + H2O <=> Penicilloic acid (R06363, EC 3.5.2.6). Catalysed by beta-lactamase class A: H9I45_15835.
Fe-coproporphyrin III <=> Coproporphyrin III. Fe-coproporphyrin III + 2 H+ <=> Coproporphyrin III + Fe2+ (R11329, EC 4.99.1.9). Catalysed by protoporphyrin/coproporphyrin ferrochelatase: hemH.
Aminofructose 6-phosphate <=> Iminoerythrose 4-phosphate. Aminofructose 6-phosphate + D-Ribose 5-phosphate <=> Iminoerythrose 4-phosphate + Sedoheptulose 7-phosphate (R06590, EC 2.2.1.1). Catalysed by transketolase: H9I45_02360, H9I45_03035.
AMP <=> ADP. ATP + AMP <=> 2 ADP (R00127, EC 2.7.4.3). Catalysed by adenylate kinase: H9I45_14010.
IMP <=> 1-(5'-Phosphoribosyl)-5-formamido-4-imidazolecarboxamide. IMP + H2O <=> 1-(5'-Phosphoribosyl)-5-formamido-4-imidazolecarboxamide (R01127, EC 3.5.4.10). Catalysed by phosphoribosylaminoimidazolecarboxamide formyltransferase / IMP cyclohydrolase: purH (H9I45_09195).
IMP <=> Xanthosine 5'-phosphate. IMP + NAD+ + H2O <=> Xanthosine 5'-phosphate + NADH + H+ (R01130, EC 1.1.1.205). Catalysed by IMP dehydrogenase: guaB (H9I45_01875).
Xanthosine 5'-phosphate <=> Xanthosine. Xanthosine 5'-phosphate + H2O <=> Xanthosine + Orthophosphate (R02719, EC 3.1.3.5). Catalysed by 5'/3'-nucleotidase: surE (H9I45_13515); 5'-nucleotidase / UDP-sugar diphosphatase: H9I45_01855.
Xanthosine <=> Xanthine. Xanthosine + Orthophosphate <=> Xanthine + alpha-D-Ribose 1-phosphate (R02297, EC 2.4.2.1). Catalysed by purine-nucleoside phosphorylase: H9I45_13720.
L-Asparagine <=> L-Aspartate. L-Asparagine + H2O <=> L-Aspartate + Ammonia (R00485, EC 3.5.1.1). Catalysed by L-asparaginase: H9I45_09660; L-asparaginase / beta-aspartyl-peptidase: H9I45_11230.
Sulfate <=> Adenylyl sulfate. ATP + Sulfate <=> Diphosphate + Adenylyl sulfate (R00529, EC 2.7.7.4). Catalysed by sulfate adenylyltransferase subunit 1: H9I45_07975; sulfate adenylyltransferase subunit 2: cysD (H9I45_07980).
L-Asparagine <=> L-Aspartate. ATP + L-Aspartate + L-Glutamine + H2O <=> AMP + Diphosphate + L-Asparagine + L-Glutamate (R00578, EC 6.3.5.4). Catalysed by asparagine synthase (glutamine-hydrolysing): asnB (H9I45_03410).
N-Acetylornithine <=> L-Ornithine. N-Acetylornithine + H2O <=> Acetate + L-Ornithine (R00669, EC 3.5.1.16). Catalysed by acetylornithine deacetylase: H9I45_01460.
Ethanol <=> Acetaldehyde. Ethanol + NADP+ <=> Acetaldehyde + NADPH + H+ (R00746, EC 1.1.1.2). Catalysed by alcohol dehydrogenase (NADP+): H9I45_02725.
5-Phosphoribosylamine <=> 5-Phospho-alpha-D-ribose 1-diphosphate. 5-Phosphoribosylamine + Diphosphate + L-Glutamate <=> L-Glutamine + 5-Phospho-alpha-D-ribose 1-diphosphate + H2O (R01072, EC 2.4.2.14). Catalysed by amidophosphoribosyltransferase: H9I45_08710.
L-Leucine <=> 4-Methyl-2-oxopentanoate. L-Leucine + 2-Oxoglutarate <=> 4-Methyl-2-oxopentanoate + L-Glutamate (R01090, EC 2.6.1.42). Catalysed by branched-chain amino acid aminotransferase: H9I45_04985, H9I45_13375.
Butanoyl-CoA <=> Crotonoyl-CoA. Butanoyl-CoA + NAD+ <=> Crotonoyl-CoA + NADH + H+ (R01171, EC 1.3.1.44). Catalysed by enoyl-[acyl-carrier protein] reductase / trans-2-enoyl-CoA reductase (NAD+): H9I45_16085.
Butanoyl-CoA <=> Crotonoyl-CoA. Butanoyl-CoA + FAD <=> FADH2 + Crotonoyl-CoA (R01175, EC 1.3.3.6). Catalysed by acyl-CoA oxidase: H9I45_02620.
alpha-D-Glucose <=> beta-D-Glucose (R01602, EC 5.1.3.3). Catalysed by aldose 1-epimerase: H9I45_07875.
beta-D-Glucose <=> beta-D-Glucose 6-phosphate. Polyphosphate + beta-D-Glucose <=> Polyphosphate + beta-D-Glucose 6-phosphate (R02187, EC 2.7.1.63). Catalysed by polyphosphate glucokinase: H9I45_02325.
alpha-D-Glucose <=> alpha-D-Glucose 6-phosphate. Polyphosphate + alpha-D-Glucose <=> Polyphosphate + alpha-D-Glucose 6-phosphate (R02189, EC 2.7.1.63). Catalysed by polyphosphate glucokinase: H9I45_02325.
N-Acetylornithine <=> N-Acetyl-L-glutamate 5-semialdehyde. N-Acetylornithine + 2-Oxoglutarate <=> N-Acetyl-L-glutamate 5-semialdehyde + L-Glutamate (R02283, EC 2.6.1.11). Catalysed by acetylornithine/N-succinyldiaminopimelate aminotransferase: H9I45_01485, H9I45_02295.
Prunasin <=> Mandelonitrile. Prunasin + H2O <=> Mandelonitrile + D-Glucose (R02558, EC 3.2.1.21). Catalysed by beta-glucosidase: H9I45_05865; beta-glucosidase: H9I45_00735, bglX, H9I45_09550, H9I45_15915.
Long-chain alcohol <=> Wax ester. Long-chain acyl-CoA + Long-chain alcohol <=> CoA + Wax ester (R13459, EC 2.3.1.75). Catalysed by wax synthase / diacylglycerol O-acyltransferase: H9I45_06155.
Prunasin <=> Amygdalin. Prunasin + D-Glucose <=> Amygdalin + H2O (R02985, EC 3.2.1.21). Catalysed by beta-glucosidase: H9I45_05865; beta-glucosidase: H9I45_00735, bglX, H9I45_09550, H9I45_15915.
(S)-3-Hydroxybutanoyl-CoA <=> Crotonoyl-CoA. (S)-3-Hydroxybutanoyl-CoA <=> Crotonoyl-CoA + H2O (R03026, EC 4.2.1.150). Catalysed by short-chain-enoyl-CoA hydratase: H9I45_12235.
5-Phosphoribosylamine <=> 5'-Phosphoribosylglycinamide. ATP + 5-Phosphoribosylamine + Glycine <=> ADP + Orthophosphate + 5'-Phosphoribosylglycinamide (R04144, EC 6.3.4.13). Catalysed by phosphoribosylamine---glycine ligase: purD (H9I45_09895).
5'-Phosphoribosylglycinamide <=> 5'-Phosphoribosyl-N-formylglycinamide. 10-Formyltetrahydrofolate + 5'-Phosphoribosylglycinamide <=> Tetrahydrofolate + 5'-Phosphoribosyl-N-formylglycinamide (R04325, EC 2.1.2.2). Catalysed by phosphoribosylglycinamide formyltransferase 1: H9I45_11090.
5'-Phosphoribosyl-N-formylglycinamide <=> 2-(Formamido)-N1-(5'-phosphoribosyl)acetamidine. ATP + 5'-Phosphoribosyl-N-formylglycinamide + L-Glutamine + H2O <=> ADP + Orthophosphate + 2-(Formamido)-N1-(5'-phosphoribosyl)acetamidine + L-Glutamate (R04463, EC 6.3.5.3). Catalysed by phosphoribosylformylglycinamidine synthase: purL (H9I45_01055).
2-(Formamido)-N1-(5'-phosphoribosyl)acetamidine <=> Aminoimidazole ribotide. ATP + 2-(Formamido)-N1-(5'-phosphoribosyl)acetamidine <=> ADP + Orthophosphate + Aminoimidazole ribotide (R04208, EC 6.3.3.1). Catalysed by phosphoribosylformylglycinamidine cyclo-ligase: H9I45_06620.
Aminoimidazole ribotide <=> 5-Carboxyamino-1-(5-phospho-D-ribosyl)imidazole. ATP + Aminoimidazole ribotide + HCO3- <=> ADP + Orthophosphate + 5-Carboxyamino-1-(5-phospho-D-ribosyl)imidazole (R07404, EC 6.3.4.18). Catalysed by 5-(carboxyamino)imidazole ribonucleotide synthase: H9I45_12945.
5-Carboxyamino-1-(5-phospho-D-ribosyl)imidazole <=> 1-(5-Phospho-D-ribosyl)-5-amino-4-imidazolecarboxylate (R07405, EC 5.4.99.18). Catalysed by 5-(carboxyamino)imidazole ribonucleotide mutase: purE (H9I45_12940).
1-(5-Phospho-D-ribosyl)-5-amino-4-imidazolecarboxylate <=> 1-(5'-Phosphoribosyl)-5-amino-4-(N-succinocarboxamide)-imidazole. ATP + 1-(5-Phospho-D-ribosyl)-5-amino-4-imidazolecarboxylate + L-Aspartate <=> ADP + Orthophosphate + 1-(5'-Phosphoribosyl)-5-amino-4-(N-succinocarboxamide)-imidazole (R04591, EC 6.3.2.6). Catalysed by phosphoribosylaminoimidazole-succinocarboxamide synthase: H9I45_16080.
1-(5'-Phosphoribosyl)-5-amino-4-(N-succinocarboxamide)-imidazole <=> 1-(5'-Phosphoribosyl)-5-amino-4-imidazolecarboxamide. 1-(5'-Phosphoribosyl)-5-amino-4-(N-succinocarboxamide)-imidazole <=> Fumarate + 1-(5'-Phosphoribosyl)-5-amino-4-imidazolecarboxamide (R04559, EC 4.3.2.2). Catalysed by adenylosuccinate lyase: purB (H9I45_01645).
1-(5'-Phosphoribosyl)-5-amino-4-imidazolecarboxamide <=> 1-(5'-Phosphoribosyl)-5-formamido-4-imidazolecarboxamide. 10-Formyltetrahydrofolate + 1-(5'-Phosphoribosyl)-5-amino-4-imidazolecarboxamide <=> Tetrahydrofolate + 1-(5'-Phosphoribosyl)-5-formamido-4-imidazolecarboxamide (R04560, EC 2.1.2.3). Catalysed by phosphoribosylaminoimidazolecarboxamide formyltransferase / IMP cyclohydrolase: purH.
2-Octaprenyl-6-methoxy-1,4-benzoquinone <=> 2-Octaprenyl-3-methyl-6-methoxy-1,4-benzoquinone. 2-Octaprenyl-6-methoxy-1,4-benzoquinone + S-Adenosyl-L-methionine <=> 2-Octaprenyl-3-methyl-6-methoxy-1,4-benzoquinone + S-Adenosyl-L-homocysteine (R04990). Catalysed by demethylmenaquinone methyltransferase / 2-methoxy-6-polyprenyl-1,4-benzoquinol methylase: ubiE.
Lathosterol <=> 7-Dehydrocholesterol. Lathosterol + 2 Ferrocytochrome b5 + Oxygen + 2 H+ <=> 7-Dehydrocholesterol + 2 Ferricytochrome b5 + 2 H2O (R07215, EC 1.14.19.20). Catalysed by Delta7-sterol 5-desaturase: H9I45_11280.
D-Fructose <=> D-Fructose 6-phosphate. ATP + D-Fructose <=> ADP + D-Fructose 6-phosphate (R00760, EC 2.7.1.4). Catalysed by fructokinase: H9I45_09475, H9I45_11530.
Sucrose <=> D-Fructose. Sucrose + H2O <=> D-Fructose + D-Glucose (R00801, EC 3.2.1.20). Catalysed by alpha-glucosidase: H9I45_05050, H9I45_06595.
(S)-3-Methyl-2-oxopentanoic acid + Enzyme N6-(lipoyl)lysine <=> [Dihydrolipoyllysine-residue (2-methylpropanoyl)transferase] S-(2-methylbutanoyl)dihydrolipoyllysine + CO2 (R04225, EC 1.2.4.4). Catalysed by 2-oxoisovalerate dehydrogenase E1 component: H9I45_02510.
Prephytoene diphosphate <=> all-trans-Phytoene + Diphosphate (R07270, EC 2.5.1.32). Catalysed by 15-cis-phytoene synthase: H9I45_01435.
Episterol + 2 Ferrocytochrome b5 + Oxygen + 2 H+ <=> 5,7,24(28)-Ergostatrienol + 2 Ferricytochrome b5 + 2 H2O (R07505). Catalysed by Delta7-sterol 5-desaturase: H9I45_11280.
Enzyme N6-(dihydrolipoyl)lysine + NAD+ <=> Enzyme N6-(lipoyl)lysine + NADH + H+ (R07618, EC 1.8.1.4). Catalysed by dihydrolipoyl dehydrogenase: lpdA.

Name of this pathway: Biosynthesis of secondary metabolites - Polaribacter haliotis
KEGG pathway phal01110

Modules complete in this genome:
Lysine biosynthesis, DAP aminotransferase pathway, aspartate => lysine (M00527)
Valine/isoleucine biosynthesis, pyruvate => valine / 2-oxobutanoate => isoleucine (M00019)
Tryptophan biosynthesis, chorismate => tryptophan (M00023)
C10-C20 isoprenoid biosynthesis, bacteria (M00364)
Histidine biosynthesis, PRPP => histidine (M00026)
Threonine biosynthesis, aspartate => homoserine => threonine (M00018)
Heme biosynthesis, plants and bacteria, glutamate => heme (M00121)
Lycopene biosynthesis, geranylgeranyl-PP => lycopene (M00097)
Leucine biosynthesis, 2-oxoisovalerate => 2-oxoisocaproate (M00432)
dTDP-L-Rha biosynthesis, Glc-1P => dTDP-L-Rha (M00793)
Zeaxanthin biosynthesis, lycopene => beta-carotene => zeaxanthin (M01045)
